Citrate cycle (TCA cycle) in Bacillus pumilus (strain SAFR-032)
Subsystem of Path2Models BMID000000140645, a genome-scale metabolic model of Bacillus pumilus (strain SAFR-032). It holds 26 reactions and 43 genes.
The model assigns no subsystems; reactions are grouped by the KEGG pathway of their KEGG reaction, so a group may be only a fragment of its pathway. Arrows are two-way because the pipeline did not curate directions.

1. oxalosuccinate carboxy-lyase (2-oxoglutarate-forming) (MNXR5404_i), EC 1.1.1.41, 1.1.1.42, 4.1.1.-
   H(+) + oxalatosuccinate(3-) ⇌ CO(2) + 2-oxoglutarate  (intracellular)
   Genes: icd or MetaCyc_GH6N_2613_MONOMER

2. R00621 (MNXR59171_i), EC 1.2.4.2
   2 H(+) + 2-oxoglutarate + Thiamine diphosphate ⇌ CO(2) + 3-Carboxy-1-hydroxypropyl-ThPP  (intracellular)
   Genes: sucA or lpdA or lpdA or lpdA or odhB or lpdA

3. R03316 (MNXR59473_i), EC 1.2.4.2
   [Dihydrolipoyllysine-residue succinyltransferase] S-succinyldihydrolipoyllysine + Thiamine diphosphate ⇌ 3-Carboxy-1-hydroxypropyl-ThPP + Enzyme N6-(lipoyl)lysine  (intracellular)
   Genes: sucA or lpdA or lpdA or lpdA or odhB or lpdA

4. R03270 (MNXR59470_i), EC 1.2.4.1
   H(+) + [Dihydrolipoyllysine-residue acetyltransferase] S-acetyldihydrolipoyllysine + Thiamine diphosphate ⇌ 2-Hydroxyethyl-ThPP + Enzyme N6-(lipoyl)lysine  (intracellular)
   Genes: BPUM_RS02435 or BPUM_RS02440 or BPUM_RS05985 or BPUM_RS05990 or pdhA or pdhB or BPUM_RS02445 or lpdA or BPUM_RS05995 or lpdA or BPUM_RS06845 or lpdA or lpdA

5. pyruvate:thiamin diphosphate acetaldehydetransferase (decarboxylating) (MNXR59103_i), EC 1.2.4.1, 2.2.1.6, 4.1.1.1
   H(+) + H(+) + pyruvate + Thiamine diphosphate ⇌ CO(2) + 2-Hydroxyethyl-ThPP  (intracellular)
   Genes: BPUM_RS02435 or BPUM_RS02440 or BPUM_RS05985 or BPUM_RS05990 or pdhA or pdhB or ilvN or ilvB or alsS or BPUM_RS02445 or lpdA or BPUM_RS05995 or lpdA or BPUM_RS06845 or lpdA or lpdA or MetaCyc_GH6N_1226_MONOMER or MetaCyc_GH6N_1227_MONOMER or MetaCyc_GH6N_1410_MONOMER or MetaCyc_GH6N_1411_MONOMER

6. ATP:oxaloacetate carboxy-lyase (transphosphorylating;phosphoenolpyruvate-forming) (MNXR4383_i), EC 4.1.1.49
   CO(2) + ADP + phosphoenolpyruvate ⇌ ATP + oxaloacetate  (intracellular)
   Genes: pckA or MetaCyc_GH6N_2745_MONOMER

7. acetyl-CoA:oxaloacetate C-acetyltransferase (thioester-hydrolysing) (MNXR1298_i), EC 2.3.3.1, 2.3.3.3, 4.1.3.7
   H2O + acetyl-CoA(4-) + oxaloacetate ⇌ H(+) + CoA + citrate  (intracellular)
   Genes: mmgD or citZ or MetaCyc_GH6N_1903_MONOMER or MetaCyc_GH6N_2614_MONOMER

8. citrate hydro-lyase (cis-aconitate-forming) (MNXR443_i), EC 4.2.1.3, 4.2.1.4
   H2O + cis-aconitate(3-) ⇌ citrate  (intracellular)
   Genes: acnA or MetaCyc_GH6N_1754_MONOMER

9. acetyl-CoA:oxaloacetate C-acetyltransferase [(pro-S)-carboxymethyl-forming, ADP-phosphorylating] (MNXR389_i), EC 2.3.3.8, 4.1.3.6
   CoA + citrate + ATP ⇌ acetyl-CoA(4-) + oxaloacetate + ADP + phosphate  (intracellular)
   Genes: mmgD or citZ

10. acetyl-CoA:enzyme N6-(dihydrolipoyl)lysine S-acetyltransferase (MNXR15075_i), EC 2.3.1.12
   dihydrolipoylprotein + acetyl-CoA(4-) ⇌ CoA + [Dihydrolipoyllysine-residue acetyltransferase] S-acetyldihydrolipoyllysine  (intracellular)
   Genes: BPUM_RS02445 or BPUM_RS05995 or BPUM_RS06845 or BPUM_RS02435 or BPUM_RS02440 or lpdA or BPUM_RS05985 or BPUM_RS05990 or lpdA or pdhA or pdhB or lpdA or lpdA

11. pyruvate:ferredoxin 2-oxidoreductase (CoA-acetylating) (MNXR56605_i), EC 1.2.7.-, 1.2.7.1
   H(+) + CO(2) + reduced ferredoxin + acetyl-CoA(4-) ⇌ CoA + oxidized ferredoxin + pyruvate  (intracellular)
   Genes: BPUM_RS02435 or BPUM_RS02440 or BPUM_RS02445 or lpdA or BPUM_RS05985 or BPUM_RS05990 or BPUM_RS05995 or lpdA or pdhA or pdhB or BPUM_RS06845 or lpdA or lpdA

12. 2-oxoglutarate:ferredoxin oxidoreductase (decarboxylating) (MNXR3972_i), EC 1.2.7.3
   2 H(+) + CO(2) + 2 reduced ferredoxin + succinyl-CoA(5-) ⇌ CoA + 2 oxidized ferredoxin + 2-oxoglutarate  (intracellular)
   Genes: lpdA or lpdA or lpdA or odhB or sucA or lpdA

13. Isocitrate:NAD+ oxidoreductase (decarboxylating) (MNXR31728_i), EC 1.1.1.286, 1.1.1.41
   NAD(+) + isocitrate(3-) ⇌ NADH(2-) + CO(2) + 2-oxoglutarate  (intracellular)
   Genes: icd

14. GTP:oxaloacetate carboxy-lyase (adding GTP;phosphoenolpyruvate-forming) (MNXR55831_i), EC 4.1.1.32
   H(+) + oxaloacetate + GTP ⇌ CO(2) + GDP(2-) + phosphoenolpyruvate  (intracellular)
   Genes: pckA

15. ITP:oxaloacetate carboxy-lyase (adding ITP; phosphoenolpyruvate-forming) (MNXR57656_i), EC 4.1.1.32, 4.1.1.49
   H(+) + CO(2) + phosphoenolpyruvate + IDP ⇌ ITP(3-) + oxaloacetate  (intracellular)
   Genes: pckA

16. Succinate:CoA ligase (IDP-forming) (MNXR59181_i), EC 6.2.1.4
   H(+) + phosphate + IDP + succinyl-CoA(5-) ⇌ CoA + succinate(2-) + ITP(3-)  (intracellular)
   Genes: sucC or sucD

17. Succinate:CoA ligase (ADP-forming) (MNXR4958_i), EC 6.2.1.4, 6.2.1.5
   ADP + phosphate + succinyl-CoA(5-) ⇌ CoA + succinate(2-) + ATP  (intracellular)
   Genes: sucC or sucD

18. Succinate:CoA ligase (GDP-forming) (MNXR55927_i), EC 6.2.1.4
   H(+) + CoA + succinate(2-) + GTP ⇌ GDP(2-) + phosphate + succinyl-CoA(5-)  (intracellular)
   Genes: sucC or sucD

19. succinyl-CoA:enzyme N6-(dihydrolipoyl)lysine S-succinyltransferase (MNXR15076_i), EC 2.3.1.61
   dihydrolipoylprotein + succinyl-CoA(5-) ⇌ CoA + [Dihydrolipoyllysine-residue succinyltransferase] S-succinyldihydrolipoyllysine  (intracellular)
   Genes: odhB or lpdA or lpdA or lpdA or sucA or lpdA

20. Succinate:ubiquinone oxidoreductase (MNXR35686_i), EC 1.3.5.1
   succinate(2-) + Ubiquinone ⇌ Ubiquinol + fumarate(2-)  (intracellular)
   Genes: sdhB or sdhA or BPUM_RS12460

21. (S)-malate hydro-lyase (fumarate-forming) (MNXR2338_i), EC 4.2.1.2
   H2O + fumarate(2-) ⇌ (S)-malate  (intracellular)
   Genes: fumC or MetaCyc_GH6N_3038_MONOMER

22. (S)-malate:NAD+ oxidoreductase (MNXR3464_i), EC 1.1.1.299, 1.1.1.37, 1.1.1.38
   H(+) + NADH(2-) + oxaloacetate ⇌ NAD(+) + (S)-malate  (intracellular)
   Genes: mdh or MetaCyc_GH6N_2612_MONOMER

23. enzyme N6-(dihydrolipoyl)lysine:NAD+ oxidoreductase (MNXR60456_i), EC 1.8.1.4
   H(+) + NADH(2-) + Enzyme N6-(lipoyl)lysine ⇌ dihydrolipoylprotein + NAD(+)  (intracellular)
   Genes: lpdA or lpdA or lpdA or lpdA or odhB or sucA or BPUM_RS10720 or BPUM_RS10725 or BPUM_RS10730 or BPUM_RS02435 or BPUM_RS02440 or BPUM_RS02445 or BPUM_RS05985 or BPUM_RS05990 or BPUM_RS05995 or pdhA or pdhB or BPUM_RS06845

24. Pyruvate:carbon-dioxide ligase (ADP-forming) (MNXR4112_i), EC 6.4.1.1
   pyruvate + ATP + bicarbonate ⇌ H(+) + oxaloacetate + ADP + phosphate  (intracellular)
   Genes: pyc or MetaCyc_GH6N_1432_MONOMER

25. Isocitrate:NADP+ oxidoreductase (MNXR35657_i), EC 1.1.1.42
   H(+) + oxalatosuccinate(3-) + NADPH ⇌ NADP(+) + isocitrate(3-)  (intracellular)
   Genes: icd

26. isocitrate hydro-lyase (cis-aconitate-forming) (MNXR30609_i), EC 4.2.1.3
   H2O + cis-aconitate(3-) ⇌ isocitrate(3-)  (intracellular)
   Genes: acnA